Curcumin Degradation (SMP0464960)

Organism: Methylobacterium mesophilicum SR1.6/6
Category: Metabolite Pathway / Metabolic
Propagated by homology from SMP0001910

Description:
Curcumin is metabolized by being reduced through a NADPH dependent curcumin reductase resulting in a dihydrocurcumin. This compound is then reduced again through a NADPH-dependent dihydrocurcumin reductase resulting in a tetrahydrocurcumin. It is not know yet how this compound enters E.coli